Retinol metabolism in Anaeromyxobacter sp. (strain Fw109-5)
Subsystem of Path2Models BMID000000140446, a genome-scale metabolic model of Anaeromyxobacter sp. (strain Fw109-5). It holds 2 reactions and 4 genes.
The model assigns no subsystems; reactions are grouped by the KEGG pathway of their KEGG reaction, so a group may be only a fragment of its pathway. Arrows are two-way because the pipeline did not curate directions.

1. retinol:NAD+ oxidoreductase, EC 1.1.1.1, 1.1.1.105
   H(+) + NADH(2-) + retinal <-> all-trans-retinol + NAD(+)  (intracellular)
   Genes: Anae109_2555 or Anae109_3065 or Anae109_3732 or Anae109_4129
   KEGG R02124

2. retinol: NADP+ oxidoreductase, EC 1.1.1.-, 1.1.1.105, 1.1.1.300
   H(+) + retinal + NADPH <-> all-trans-retinol + NADP(+)  (intracellular)
   Genes: Anae109_2555 or Anae109_3065 or Anae109_3732 or Anae109_4129
   KEGG R08379